Transport, extracellular in Enterococcus faecalis TX0470 (part 1 of 2)
Subsystem of AGORA2 Enterococcus faecalis TX0470, a genome-scale metabolic model of Enterococcus faecalis TX0470, version 2.01. It holds 174 reactions and 193 genes.

reaction | equation | compartment | EC | gene rule | PMID
15DAPt: 1,5-Diaminopentane (cadaverine) export | 1,5-Diaminopentane [cytosol] => 1,5-Diaminopentane [extracellular space] | several | - | - | -
2OBUTt2r: 2-Oxobutanoate transport via proton symport, reversible | 2-Oxobutanoate [extracellular space] + H+ [extracellular space] <=> 2-Oxobutanoate [cytosol] + H+ [cytosol] | several | - | - | -
4ABZt2: 4-aminobenzoic acid transport via proton symport | 4-Aminobenzoate [extracellular space] + H+ [extracellular space] => 4-Aminobenzoate [cytosol] + H+ [cytosol] | several | - | - | -
5FURAt: 5-Fluorouracil transport via Faciliated Diffusion | 5-Fluorouracil [extracellular space] <=> 5-Fluorouracil [cytosol] | several | - | - | -
ACALDt: Acetaldehyde Reversible Transport | Acetaldehyde [extracellular space] <=> Acetaldehyde [cytosol] | several | - | - | -
ACGAMt2: N-acetylglucosamine transport via proton symport irreversible | N-acetyl-D-glucosamine [extracellular space] + H+ [extracellular space] => N-acetyl-D-glucosamine [cytosol] + H+ [cytosol] | several | - | - | -
ACGApts: N-Acetyl-D-glucosamine transport via PEP:Pyr PTS | N-acetyl-D-glucosamine [extracellular space] + Phosphoenolpyruvate [cytosol] => N-acetyl-D-glucosamine 6-phosphate(2-) [cytosol] + Pyruvate [cytosol] | several | 2.7.1.69 | HMPREF9510_RS10645 and unknown gene and HMPREF9510_RS10645 and HMPREF9510_RS08710 | -
PYRt2r: Transport of Pyruvate Reversible via Proton Symport | H+ [extracellular space] + Pyruvate [extracellular space] <=> H+ [cytosol] + Pyruvate [cytosol] | several | - | - | -
ACTNdiff: R acetoin diffusion | (R)-Acetoin [extracellular space] <=> (R)-Acetoin [cytosol] | several | - | - | -
ACtr: acetate transporter | Acetate [extracellular space] <=> Acetate [cytosol] | several | - | - | -
ADEt2: adenine transport in via proton symport | Adenine [extracellular space] + H+ [extracellular space] => Adenine [cytosol] + H+ [cytosol] | several | - | - | -
ADNCNT3tc: Adenosine Transport Cnt3 | Adenosine [extracellular space] + H+ [extracellular space] <=> Adenosine [cytosol] + H+ [cytosol] | several | - | - | -
ADOCBLabc: Adenosylcobalamin transport via ABC system | Adenosylcobalamin [extracellular space] + ATP [cytosol] + H2O [cytosol] => Adenosylcobalamin [cytosol] + ADP [cytosol] + H+ [cytosol] + phosphate [cytosol] | several | - | 749507.3.274_54.peg or 749507.3.275_56.peg or 749507.3.276_55.peg | -
ALAASPabc: L-alanyl-L-aspartate transport via ABC system | L-alanyl-L-aspartate [extracellular space] + ATP [cytosol] + H2O [cytosol] => ADP [cytosol] + L-alanyl-L-aspartate [cytosol] + H+ [cytosol] + phosphate [cytosol] | several | - | (HMPREF9510_RS17375 or HMPREF9510_RS14630) or (HMPREF9510_RS14640 or HMPREF9510_RS17385) or (HMPREF9510_RS17370 or HMPREF9510_RS14635) or (HMPREF9510_RS15115 or HMPREF9510_RS17390 or HMPREF9510_RS07650 or HMPREF9510_RS14655 or HMPREF9510_RS13200 or HMPREF9510_RS15775 or HMPREF9510_RS10635 or HMPREF9510_RS16385 or HMPREF9510_RS17470 or HMPREF9510_RS03780) | -
ALAGLNabc: L-alanyl-L-glutamine transport via ABC system | L-alanyl-L-glutamine [extracellular space] + ATP [cytosol] + H2O [cytosol] => ADP [cytosol] + L-alanyl-L-glutamine [cytosol] + H+ [cytosol] + phosphate [cytosol] | several | - | (HMPREF9510_RS17375 or HMPREF9510_RS14630) or (HMPREF9510_RS17385 or HMPREF9510_RS14640) or (HMPREF9510_RS14635 or HMPREF9510_RS17370) or (HMPREF9510_RS03780 or HMPREF9510_RS17470 or HMPREF9510_RS16385 or HMPREF9510_RS10635 or HMPREF9510_RS15775 or HMPREF9510_RS13200 or HMPREF9510_RS14655 or HMPREF9510_RS07650 or HMPREF9510_RS17390 or HMPREF9510_RS15115) | -
ALAGLUabc: L-alanyl-L-glutamate transport via ABC system | L-alanyl-L-glutamate [extracellular space] + ATP [cytosol] + H2O [cytosol] => ADP [cytosol] + L-alanyl-L-glutamate [cytosol] + H+ [cytosol] + phosphate [cytosol] | several | - | (HMPREF9510_RS14630 or HMPREF9510_RS17375) or (HMPREF9510_RS17385 or HMPREF9510_RS14640) or (HMPREF9510_RS14635 or HMPREF9510_RS17370) or (HMPREF9510_RS17470 or HMPREF9510_RS03780 or HMPREF9510_RS15775 or HMPREF9510_RS10635 or HMPREF9510_RS16385 or HMPREF9510_RS13200 or HMPREF9510_RS14655 or HMPREF9510_RS07650 or HMPREF9510_RS17390 or HMPREF9510_RS15115) | -
ALAGLYabc: L-alanylglycine transport via ABC system | L-alanylglycine [extracellular space] + ATP [cytosol] + H2O [cytosol] => ADP [cytosol] + L-alanylglycine [cytosol] + H+ [cytosol] + phosphate [cytosol] | several | - | (HMPREF9510_RS17375 or HMPREF9510_RS14630) or (HMPREF9510_RS14640 or HMPREF9510_RS17385) or (HMPREF9510_RS17370 or HMPREF9510_RS14635) or (HMPREF9510_RS07650 or HMPREF9510_RS14655 or HMPREF9510_RS15115 or HMPREF9510_RS17390 or HMPREF9510_RS10635 or HMPREF9510_RS16385 or HMPREF9510_RS15775 or HMPREF9510_RS03780 or HMPREF9510_RS17470 or HMPREF9510_RS13200) | -
ALAHISabc: L-alanyl-L-histidine transport via ABC system | L-alanyl-L-histidine [extracellular space] + ATP [cytosol] + H2O [cytosol] => ADP [cytosol] + L-alanyl-L-histidine [cytosol] + H+ [cytosol] + phosphate [cytosol] | several | - | (HMPREF9510_RS17375 or HMPREF9510_RS14630) or (HMPREF9510_RS14640 or HMPREF9510_RS17385) or (HMPREF9510_RS17370 or HMPREF9510_RS14635) or (HMPREF9510_RS14655 or HMPREF9510_RS07650 or HMPREF9510_RS17390 or HMPREF9510_RS15115 or HMPREF9510_RS17470 or HMPREF9510_RS03780 or HMPREF9510_RS15775 or HMPREF9510_RS10635 or HMPREF9510_RS16385 or HMPREF9510_RS13200) | -
ALALEUabc: L-alanyl-L-leucine transport via ABC system | L-alanyl-L-leucine [extracellular space] + ATP [cytosol] + H2O [cytosol] => ADP [cytosol] + L-alanyl-L-leucine [cytosol] + H+ [cytosol] + phosphate [cytosol] | several | - | (HMPREF9510_RS14630 or HMPREF9510_RS17375) or (HMPREF9510_RS14640 or HMPREF9510_RS17385) or (HMPREF9510_RS14635 or HMPREF9510_RS17370) or (HMPREF9510_RS17470 or HMPREF9510_RS03780 or HMPREF9510_RS15775 or HMPREF9510_RS10635 or HMPREF9510_RS16385 or HMPREF9510_RS13200 or HMPREF9510_RS14655 or HMPREF9510_RS07650 or HMPREF9510_RS17390 or HMPREF9510_RS15115) | -
ALAPAT4te: Transport of Alanine via Pat4 | L-alanine [extracellular space] <=> L-alanine [cytosol] | several | - | 749507.3.356.peg | -
ALATHRabc: L-alanyl-L-threonine transport via ABC system | L-alanyl-L-threonine [extracellular space] + ATP [cytosol] + H2O [cytosol] => ADP [cytosol] + L-alanyl-L-threonine [cytosol] + H+ [cytosol] + phosphate [cytosol] | several | - | (HMPREF9510_RS14630 or HMPREF9510_RS17375) or (HMPREF9510_RS17385 or HMPREF9510_RS14640) or (HMPREF9510_RS17370 or HMPREF9510_RS14635) or (HMPREF9510_RS17390 or HMPREF9510_RS15115 or HMPREF9510_RS14655 or HMPREF9510_RS07650 or HMPREF9510_RS13200 or HMPREF9510_RS17470 or HMPREF9510_RS03780 or HMPREF9510_RS15775 or HMPREF9510_RS10635 or HMPREF9510_RS16385) | -
ALLTNt2r: Allatoin transport in via proton symport | Allantoin [extracellular space] + H+ [extracellular space] <=> Allantoin [cytosol] + H+ [cytosol] | several | - | HMPREF9510_RS06025 or (WP_002407881.1 or HMPREF9510_RS17060) | -
ARBTpts: arbutin transport via PEP:Pyr PTS | Arbutin [extracellular space] + Phosphoenolpyruvate [cytosol] => Arbutin 6-phosphate [cytosol] + Pyruvate [cytosol] | several | - | (HMPREF9510_RS04630 or HMPREF9510_RS07090 or HMPREF9510_RS10060) and (HMPREF9510_RS07090 or HMPREF9510_RS10060 or HMPREF9510_RS04630) and HMPREF9510_RS08710 and (HMPREF9510_RS04630 or HMPREF9510_RS10060 or HMPREF9510_RS07090) and unknown gene | -
ARBabc: L-arabinose transport via ABC system | L-arabinose [extracellular space] + ATP [cytosol] + H2O [cytosol] => ADP [cytosol] + L-arabinose [cytosol] + H+ [cytosol] + phosphate [cytosol] | several | 3.6.3.17 | (HMPREF9510_RS14305 and HMPREF9510_RS14300 and HMPREF9510_RS14310) or HMPREF9510_RS14500 | -
ARGabc: L-arginine transport via ABC system | L-arginine [extracellular space] + ATP [cytosol] + H2O [cytosol] => ADP [cytosol] + L-arginine [cytosol] + H+ [cytosol] + phosphate [cytosol] | several | 3.6.3.21 | 749507.3.1767_30.peg or 749507.3.2217_30.peg | -
r1667: Y+Lat2 Utilized Transport | L-arginine [extracellular space] + Ornithine [cytosol] <=> L-arginine [cytosol] + Ornithine [extracellular space] | several | - | 749507.3.1862.peg | -
ARGt2: L arginine transport in via proton symport | L-arginine [extracellular space] + H+ [extracellular space] => L-arginine [cytosol] + H+ [cytosol] | several | - | - | -
ARSENBabc: arsenobetaine transport in via ABC system | Arsenobetaine [extracellular space] + ATP [cytosol] + H2O [cytosol] => ADP [cytosol] + Arsenobetaine [cytosol] + H+ [cytosol] + phosphate [cytosol] | several | - | HMPREF9510_RS07280 and HMPREF9510_RS07275 and HMPREF9510_RS07280 | -
ASNt2r: L-asparagine reversible transport via proton symport | L-asparagine [extracellular space] + H+ [extracellular space] <=> L-asparagine [cytosol] + H+ [cytosol] | several | - | - | -
ASPt2r: L-aspartate reversible transport via proton symport | L-aspartate [extracellular space] + H+ [extracellular space] <=> L-aspartate [cytosol] + H+ [cytosol] | several | - | - | -
CAt4i: Calcium transport via proton antiport, irreversible | calcium(2+) [extracellular space] + H+ [cytosol] => calcium(2+) [cytosol] + H+ [extracellular space] | several | - | - | -
CBL1abc: Cob(1)alamin transport via ABC system | ATP [cytosol] + Cob(I)alamin [extracellular space] + H2O [cytosol] => ADP [cytosol] + Cob(I)alamin [cytosol] + H+ [cytosol] + phosphate [cytosol] | several | 3.6.3.33 | HMPREF9510_RS04815 and unknown gene and HMPREF9510_RS04810 and HMPREF9510_RS04805 | -
CBL2abc: Cob(II)alamin transport via ABC system | ATP [cytosol] + Cob(II)alamin [extracellular space] + H2O [cytosol] => ADP [cytosol] + Cob(II)alamin [cytosol] + H+ [cytosol] + phosphate [cytosol] | several | - | HMPREF9510_RS04810 and HMPREF9510_RS04805 and HMPREF9510_RS04815 | -
CD2abc1: cadmium transport out via ABC system | ATP [cytosol] + Cadmium [cytosol] + H2O [cytosol] => ADP [cytosol] + Cadmium [extracellular space] + H+ [cytosol] + phosphate [cytosol] | several | 3.6.3.3, 3.6.3.46 | HMPREF9510_RS09925 or HMPREF9510_RS10430 or HMPREF9510_RS07210 or HMPREF9510_RS08935 or HMPREF9510_RS14810 | -
CELBpts: cellobiose transport via PEPPyr PTS | cellobiose [extracellular space] + Phosphoenolpyruvate [cytosol] => 6-Phospho-beta-D-glucosyl-(1,4)-D-glucose [cytosol] + Pyruvate [cytosol] | several | - | ((HMPREF9510_RS12220 or HMPREF9510_RS05505 or HMPREF9510_RS16805 or HMPREF9510_RS10735 or HMPREF9510_RS14995 or HMPREF9510_RS09955 or HMPREF9510_RS12250) and (HMPREF9510_RS12225 or HMPREF9510_RS16810)) or (HMPREF9510_RS16800 or HMPREF9510_RS05500 or HMPREF9510_RS12255 or HMPREF9510_RS12230) | -
CGLYabc: L-cysteinylglycine transport via ABC system | ATP [cytosol] + L-cysteinylglycine [extracellular space] + H2O [cytosol] => ADP [cytosol] + L-cysteinylglycine [cytosol] + H+ [cytosol] + phosphate [cytosol] | several | - | (HMPREF9510_RS14630 or HMPREF9510_RS17375) or (HMPREF9510_RS14640 or HMPREF9510_RS17385) or (HMPREF9510_RS17370 or HMPREF9510_RS14635) or (HMPREF9510_RS13200 or HMPREF9510_RS15775 or HMPREF9510_RS16385 or HMPREF9510_RS10635 or HMPREF9510_RS17470 or HMPREF9510_RS03780 or HMPREF9510_RS15115 or HMPREF9510_RS17390 or HMPREF9510_RS07650 or HMPREF9510_RS14655) | -
CHLabc: choline transport via ABC system | ATP [cytosol] + Choline [extracellular space] + H2O [cytosol] => ADP [cytosol] + Choline [cytosol] + H+ [cytosol] + phosphate [cytosol] | several | - | HMPREF9510_RS14860 and HMPREF9510_RS14845 and HMPREF9510_RS14855 and HMPREF9510_RS14850 | -
CHOLabc: Choline ABC transport | ATP [cytosol] + Choline sulfate [extracellular space] + H2O [cytosol] => ADP [cytosol] + Choline sulfate [cytosol] + H+ [cytosol] + phosphate [cytosol] | several | - | HMPREF9510_RS14855 and HMPREF9510_RS14860 and HMPREF9510_RS14845 and HMPREF9510_RS14850 | -
CITt2: citrate transport in via proton symport | Citrate [extracellular space] + H+ [extracellular space] => Citrate [cytosol] + H+ [cytosol] | several | - | - | -
CO2t: CO2 Transporter via Diffusion | CO2 [extracellular space] <=> CO2 [cytosol] | several | - | - | -
COBALTt5: cobalt transport in/out via permease (no H+) | Co2+ [cytosol] <=> Co2+ [extracellular space] | several | - | HMPREF9510_RS12380 | -
CRNabc: L-carnitine transport via ABC system | ATP [cytosol] + L-Carnitine [extracellular space] + H2O [cytosol] => ADP [cytosol] + L-Carnitine [cytosol] + H+ [cytosol] + phosphate [cytosol] | several | - | HMPREF9510_RS14850 and HMPREF9510_RS14860 and HMPREF9510_RS14845 and HMPREF9510_RS14855 | -
CSNt2: cytosine transport in via proton symport | cytosine [extracellular space] + H+ [extracellular space] => cytosine [cytosol] + H+ [cytosol] | several | - | HMPREF9510_RS06025 | -
CTBTabc: Crotono-betaine ABC transport | ATP [cytosol] + crotonobetaine [extracellular space] + H2O [cytosol] => ADP [cytosol] + crotonobetaine [cytosol] + H+ [cytosol] + phosphate [cytosol] | several | - | HMPREF9510_RS07275 and HMPREF9510_RS07280 and HMPREF9510_RS07280 | -
CYSt2r: L-cysteine reversible transport via proton symport | L-cysteine [extracellular space] + H+ [extracellular space] <=> L-cysteine [cytosol] + H+ [cytosol] | several | - | - | -
DFDCYTDabc: Gemcitabine (2,2-difluorodeoxycytidine) Purine nucleoside ABC transporter | ATP [cytosol] + Gemcitabine [extracellular space] + H2O [cytosol] => ADP [cytosol] + Gemcitabine [cytosol] + H+ [cytosol] + phosphate [cytosol] | several | - | 749507.3.1827_25.peg or 749507.3.1828_24.peg or 749507.3.1829_23.peg or 749507.3.1830_22.peg or 749507.3.1831_22.peg | -
DFDURIte: 2,2-Difluorodeoxyuridine export | 2,2-Difluorodeoxyuridine [cytosol] => 2,2-Difluorodeoxyuridine [extracellular space] | several | - | 749507.3.1827_25.peg or 749507.3.1828_24.peg or 749507.3.1829_23.peg or 749507.3.1830_22.peg or 749507.3.1831_22.peg | -
DOPA34DHPHEt: L-Dopa/Dopamine antiport | L-dopa [extracellular space] + Dopamine [cytosol] <=> L-dopa [cytosol] + Dopamine [extracellular space] | several | - | 749507.3.970.peg | -
DOPA34DHPHEt6: L-Dopa/Dopamine antiport via Na+ and proton | L-dopa [extracellular space] + Dopamine [cytosol] + H+ [cytosol] + Sodium [extracellular space] <=> L-dopa [cytosol] + Dopamine [extracellular space] + H+ [extracellular space] + Sodium [cytosol] | several | - | 749507.3.971.peg | -
DRIBabc: Deoxyribose transport via ABC system | ATP [cytosol] + 2-deoxy-D-ribose [extracellular space] + H2O [cytosol] => ADP [cytosol] + 2-deoxy-D-ribose [cytosol] + H+ [cytosol] + phosphate [cytosol] | several | - | unknown genes and HMPREF9510_RS04040 and unknown gene | -
ETHAt2: Ethanolamine transport in via proton symport | Ethanolamine [extracellular space] + H+ [extracellular space] => Ethanolamine [cytosol] + H+ [cytosol] | several | - | HMPREF9510_RS04715 | -
ETOHt2r: ethanol reversible transport via proton symport | Ethanol [extracellular space] + H+ [extracellular space] <=> Ethanol [cytosol] + H+ [cytosol] | several | - | - | -
FCSNt: 5-fluorocytosine transport via Faciliated Diffusion | 5-Fluorocytosine [extracellular space] <=> 5-Fluorocytosine [cytosol] | several | - | - | -
FE2abc: iron (II) transport via ABC system | ATP [cytosol] + Fe2+ [extracellular space] + H2O [cytosol] => ADP [cytosol] + Fe2+ [cytosol] + H+ [cytosol] + phosphate [cytosol] | several | - | HMPREF9510_RS08270 or WP_002385311.1 | -
FE3abc: iron (III) transport via ABC system | ATP [cytosol] + Fe3+ [extracellular space] + H2O [cytosol] => ADP [cytosol] + Fe3+ [cytosol] + H+ [cytosol] + phosphate [cytosol] | several | 3.6.3.30 | - | -
FECRMabc: Ferrichrome transport via ABC module | ATP [cytosol] + Ferrichrome [extracellular space] + H2O [cytosol] => ADP [cytosol] + Ferrichrome [cytosol] + H+ [cytosol] + phosphate [cytosol] | several | - | (HMPREF9510_RS17450 and HMPREF9510_RS17460 and HMPREF9510_RS17465) or (HMPREF9510_RS12750 and unknown genes | -
FOLABCCte: Folate Transport by ABCa11 | ATP [cytosol] + Folate [cytosol] + H2O [cytosol] => ADP [cytosol] + Folate [extracellular space] + H+ [cytosol] + phosphate [cytosol] | several | - | 749507.3.2171_25.peg | -
FOLte: Folate secretion | Folate [cytosol] => Folate [extracellular space] | several | - | - | -
FORt2r: formate transport in via proton symport | Formate [extracellular space] + H+ [extracellular space] <=> Formate [cytosol] + H+ [cytosol] | several | - | HMPREF9510_RS16285 or HMPREF9510_RS10360 | -
FRUpts: D-fructose transport via PEP:Pyr PTS | D-Fructose [extracellular space] + Phosphoenolpyruvate [cytosol] => D-Fructose 1-phosphate [cytosol] + Pyruvate [cytosol] | several | - | (HMPREF9510_RS10660 or HMPREF9510_RS08740 or HMPREF9510_RS10670) and HMPREF9510_RS08710 and (HMPREF9510_RS10660 or HMPREF9510_RS10670 or HMPREF9510_RS08740) and (HMPREF9510_RS10660 or HMPREF9510_RS08740 or HMPREF9510_RS10665 or HMPREF9510_RS10670) and unknown gene | -
FRUt1r: Transport of D-Fructose via Uniport | D-Fructose [extracellular space] <=> D-Fructose [cytosol] | several | - | - | -
GALTpts: Galactitol transport via PEP:Pyr PTS | galactitol [extracellular space] + Phosphoenolpyruvate [cytosol] => Galactitol 1-phosphate [cytosol] + Pyruvate [cytosol] | several | - | unknown genes and HMPREF9510_RS08710 and unknown gene | -
GALabc: D-galactose transport via ABC system | ATP [cytosol] + D-Galactose [extracellular space] + H2O [cytosol] => ADP [cytosol] + D-Galactose [cytosol] + H+ [cytosol] + phosphate [cytosol] | several | 3.6.3.17 | - | -
GALt1r: Galactose Transport (Uniport) | D-Galactose [extracellular space] <=> D-Galactose [cytosol] | several | - | - | -
GAMpts: D-glucosamine transport via PEP:Pyr PTS | D-Glucosamine [extracellular space] + Phosphoenolpyruvate [cytosol] => D-Glucosamine 6-phosphate [cytosol] + Pyruvate [cytosol] | several | - | HMPREF9510_RS08710 and unknown gene | -
GBBTNabc: gbbtn[c] ABC transport | ATP [cytosol] + gamma-butyrobetaine [extracellular space] + H2O [cytosol] => ADP [cytosol] + gamma-butyrobetaine [cytosol] + H+ [cytosol] + phosphate [cytosol] | several | - | HMPREF9510_RS07280 and HMPREF9510_RS07275 and HMPREF9510_RS07280 | -
GLCNt2r: D-gluconate transport via proton symport, reversible | D-gluconate [extracellular space] + H+ [extracellular space] <=> D-gluconate [cytosol] + H+ [cytosol] | several | - | - | -
GLCabc: D-glucose transport via ABC system | ATP [cytosol] + D-glucose [extracellular space] + H2O [cytosol] => ADP [cytosol] + D-glucose [cytosol] + H+ [cytosol] + phosphate [cytosol] | several | 3.6.3.17 | (HMPREF9510_RS14305 and HMPREF9510_RS14300 and HMPREF9510_RS14310) or HMPREF9510_RS14500 | -
GLCpts: D-glucose transport via PEP:Pyr PTS | D-glucose [extracellular space] + Phosphoenolpyruvate [cytosol] => D-Glucose 6-phosphate [cytosol] + Pyruvate [cytosol] | several | - | unknown genes and HMPREF9510_RS06565) or (unknown gene and HMPREF9510_RS08710 and unknown gene and HMPREF9510_RS06565 and unknown gene) or ((HMPREF9510_RS14405 or HMPREF9510_RS13355) and (HMPREF9510_RS13355 or HMPREF9510_RS14405)) | -
GLUt2r: L-glutamate transport via proton symport, reversible | L-glutamate [extracellular space] + H+ [extracellular space] <=> L-glutamate [cytosol] + H+ [cytosol] | several | - | HMPREF9510_RS09765 | -
GLYASNabc: Glycyl-L-asparagine transport via ABC system | ATP [cytosol] + Glycyl-L-asparagine [extracellular space] + H2O [cytosol] => ADP [cytosol] + Glycyl-L-asparagine [cytosol] + H+ [cytosol] + phosphate [cytosol] | several | - | (HMPREF9510_RS17375 or HMPREF9510_RS14630) or (HMPREF9510_RS14640 or HMPREF9510_RS17385) or (HMPREF9510_RS14635 or HMPREF9510_RS17370) or (HMPREF9510_RS17390 or HMPREF9510_RS15115 or HMPREF9510_RS14655 or HMPREF9510_RS07650 or HMPREF9510_RS13200 or HMPREF9510_RS17470 or HMPREF9510_RS03780 or HMPREF9510_RS15775 or HMPREF9510_RS10635 or HMPREF9510_RS16385) | -
GLYASPabc: Glycyl-L-aspartate transport via ABC system | ATP [cytosol] + Glycyl-L-aspartate [extracellular space] + H2O [cytosol] => ADP [cytosol] + Glycyl-L-aspartate [cytosol] + H+ [cytosol] + phosphate [cytosol] | several | - | (HMPREF9510_RS17375 or HMPREF9510_RS14630) or (HMPREF9510_RS14640 or HMPREF9510_RS17385) or (HMPREF9510_RS17370 or HMPREF9510_RS14635) or (HMPREF9510_RS17390 or HMPREF9510_RS15115 or HMPREF9510_RS14655 or HMPREF9510_RS07650 or HMPREF9510_RS13200 or HMPREF9510_RS03780 or HMPREF9510_RS17470 or HMPREF9510_RS16385 or HMPREF9510_RS10635 or HMPREF9510_RS15775) | -
GLYBabc: Glycine betaine transport via ABC system | ATP [cytosol] + glycine betaine [extracellular space] + H2O [cytosol] => ADP [cytosol] + glycine betaine [cytosol] + H+ [cytosol] + phosphate [cytosol] | several | - | (HMPREF9510_RS07275 and HMPREF9510_RS07280 and HMPREF9510_RS07280) or HMPREF9510_RS08525 or HMPREF9510_RS08530 or HMPREF9510_RS07275 | -
GLYCYSabc: Gly-Cys ABC transporter | ATP [cytosol] + Gly-Cys [extracellular space] + H2O [cytosol] => ADP [cytosol] + Gly-Cys [cytosol] + H+ [cytosol] + phosphate [cytosol] | several | - | (HMPREF9510_RS14630 or HMPREF9510_RS17375) or (HMPREF9510_RS14640 or HMPREF9510_RS17385) or (HMPREF9510_RS17370 or HMPREF9510_RS14635) or (HMPREF9510_RS15115 or HMPREF9510_RS17390 or HMPREF9510_RS07650 or HMPREF9510_RS14655 or HMPREF9510_RS13200 or HMPREF9510_RS15775 or HMPREF9510_RS16385 or HMPREF9510_RS10635 or HMPREF9510_RS17470 or HMPREF9510_RS03780) | -
GLYCt: Glycerol Transport via Channel | Glycerol [cytosol] <=> Glycerol [extracellular space] | several | - | WP_002357197.1 or HMPREF9510_RS12005 or HMPREF9510_RS11715 | -
GLYGLNabc: Glycyl-L-glutamine transport via ABC system | ATP [cytosol] + Glycyl-L-glutamine [extracellular space] + H2O [cytosol] => ADP [cytosol] + Glycyl-L-glutamine [cytosol] + H+ [cytosol] + phosphate [cytosol] | several | - | (HMPREF9510_RS14630 or HMPREF9510_RS17375) or (HMPREF9510_RS14640 or HMPREF9510_RS17385) or (HMPREF9510_RS14635 or HMPREF9510_RS17370) or (HMPREF9510_RS07650 or HMPREF9510_RS14655 or HMPREF9510_RS15115 or HMPREF9510_RS17390 or HMPREF9510_RS10635 or HMPREF9510_RS16385 or HMPREF9510_RS15775 or HMPREF9510_RS03780 or HMPREF9510_RS17470 or HMPREF9510_RS13200) | -
GLYGLUabc: Glycyl-L-glutamate transport via ABC system | ATP [cytosol] + Glycyl-L-glutamate [extracellular space] + H2O [cytosol] => ADP [cytosol] + Glycyl-L-glutamate [cytosol] + H+ [cytosol] + phosphate [cytosol] | several | - | (HMPREF9510_RS17375 or HMPREF9510_RS14630) or (HMPREF9510_RS14640 or HMPREF9510_RS17385) or (HMPREF9510_RS17370 or HMPREF9510_RS14635) or (HMPREF9510_RS15115 or HMPREF9510_RS17390 or HMPREF9510_RS07650 or HMPREF9510_RS14655 or HMPREF9510_RS13200 or HMPREF9510_RS15775 or HMPREF9510_RS16385 or HMPREF9510_RS10635 or HMPREF9510_RS17470 or HMPREF9510_RS03780) | -
GLYLEUPEPT1tc: Transport of Glycylleucine by the Apical Pept1 Amino Acid Transporters | Glycylleucine [extracellular space] + H+ [extracellular space] => Glycylleucine [cytosol] + H+ [cytosol] | several | - | (HMPREF9510_RS17375 or HMPREF9510_RS14630) or (HMPREF9510_RS14640 or HMPREF9510_RS17385) or (HMPREF9510_RS14635 or HMPREF9510_RS17370) or (HMPREF9510_RS13200 or HMPREF9510_RS03780 or HMPREF9510_RS17470 or HMPREF9510_RS16385 or HMPREF9510_RS10635 or HMPREF9510_RS15775 or HMPREF9510_RS17390 or HMPREF9510_RS15115 or HMPREF9510_RS14655 or HMPREF9510_RS07650) | -
GLYMETabc: Glycyl-L-methionine transport via ABC system | ATP [cytosol] + Glycyl-L-methionine [extracellular space] + H2O [cytosol] => ADP [cytosol] + Glycyl-L-methionine [cytosol] + H+ [cytosol] + phosphate [cytosol] | several | - | (HMPREF9510_RS14630 or HMPREF9510_RS17375) or (HMPREF9510_RS17385 or HMPREF9510_RS14640) or (HMPREF9510_RS17370 or HMPREF9510_RS14635) or (HMPREF9510_RS07650 or HMPREF9510_RS14655 or HMPREF9510_RS15115 or HMPREF9510_RS17390 or HMPREF9510_RS16385 or HMPREF9510_RS10635 or HMPREF9510_RS15775 or HMPREF9510_RS03780 or HMPREF9510_RS17470 or HMPREF9510_RS13200) | -